Terpenoid backbone biosynthesis in Enterococcus faecium E1622
Subsystem of AGORA2 Enterococcus faecium E1622, a genome-scale metabolic model of Enterococcus faecium E1622, version 2.01. It holds 12 reactions and 5 genes.

1. 1-deoxy-D-xylulose 5-phosphate synthase (DXPS), EC 4.1.3.37
   Glyceraldehyde 3-phosphate + proton + Pyruvate -> Carbon dioxide + 1-deoxy-D-xylulose 5-phosphate  (cytosol)
   Genes: 1138905.3.477.peg

2. 1-deoxy-D-xylulose reductoisomerase (DXPRIi), EC 1.1.1.267
   1-deoxy-D-xylulose 5-phosphate + proton + Nicotinamide adenine dinucleotide phosphate - reduced -> 2-C-methyl-D-erythritol 4-phosphate + Nicotinamide adenine dinucleotide phosphate  (cytosol)

3. 2-C-methyl-D-erythritol 4-phosphate cytidylyltransferase (MEPCT), EC 2.7.7.60
   2-C-methyl-D-erythritol 4-phosphate + CTP + proton -> 4-(cytidine 5-diphospho)-2-C-methyl-D-erythritol + Diphosphate  (cytosol)
   Genes: OIM_RS14675

4. 4-(cytidine 5-diphospho)-2-C-methyl-D-erythritol kinase (CDPMEK), EC 2.7.1.148
   4-(cytidine 5-diphospho)-2-C-methyl-D-erythritol + ATP -> 2-phospho-4-(cytidine 5-diphospho)-2-C-methyl-D-erythritol + ADP + proton  (cytosol)
   Genes: OIM_RS17065

5. 2-C-methyl-D-erythritol 2,4-cyclodiphosphate synthase (MECDPS), EC 4.6.1.12
   2-phospho-4-(cytidine 5-diphospho)-2-C-methyl-D-erythritol -> 2-C-methyl-D-erythritol 2,4-cyclodiphosphate + CMP  (cytosol)

6. 2C-methyl-D-erythritol 2,4 cyclodiphosphate dehydratase (MECDPDH2), EC 1.17.7.1
   2-C-methyl-D-erythritol 2,4-cyclodiphosphate + Nicotinamide adenine dinucleotide - reduced -> 1-hydroxy-2-methyl-2-(E)-butenyl 4-diphosphate + Water + Nicotinamide adenine dinucleotide  (cytosol)

7. 1-hydroxy-2-methyl-2-(E)-butenyl 4-diphosphate reductase (dmpp) (DMPPS), EC 1.17.1.2
   1-hydroxy-2-methyl-2-(E)-butenyl 4-diphosphate + proton + Nicotinamide adenine dinucleotide - reduced -> Dimethylallyl diphosphate + Water + Nicotinamide adenine dinucleotide  (cytosol)

8. geranylgeranyltranstransferase (GGTT), EC 2.5.1.81
   2-trans,6-trans,10-trans-geranylgeranyl diphosphate(3-) + Isopentenyl diphosphate -> all-trans-Pentaprenyl diphosphate + Diphosphate  (cytosol)
   Genes: OIM_RS17610 or OIM_RS17615

9. trans-pentaprenyltranstransferase (PPTT), EC 2.5.1.90
   Isopentenyl diphosphate + all-trans-Pentaprenyl diphosphate -> all-trans-Hexaprenyl diphosphate + Diphosphate  (cytosol)
   Genes: OIM_RS17610 or OIM_RS17615

10. trans-hexaprenyltranstransferase (HEXTT), EC 2.5.1.30
   all-trans-Hexaprenyl diphosphate + Isopentenyl diphosphate -> all-trans-Heptaprenyl diphosphate + Diphosphate  (cytosol)
   Genes: OIM_RS17615 and OIM_RS17610

11. all-trans-Heptaprenyltransferase (HETT), EC 2.5.1.90
   all-trans-Heptaprenyl diphosphate + Isopentenyl diphosphate -> all-trans-Octaprenyl diphosphate + Diphosphate  (cytosol)

12. prenyl transferase (PREN), EC 2.5.1.30
   Farnesyl diphosphate + 4 Isopentenyl diphosphate -> all-trans-Heptaprenyl diphosphate + 4 Diphosphate  (cytosol)

Genes: OIM_RS17065, 1138905.3.477.peg, OIM_RS17610, OIM_RS17615, OIM_RS14675